One subsystem of bin99.mdl (vicru93/Community-scale-metabolic-modelling-in-AD), a genome-scale metabolic model of an organism or community that the file does not name: 8 reactions and 7 genes.
The model file names no subsystems; reactions are grouped by the subsystem or pathway that their identifiers have in BiGG, VMH, KEGG or MetaCyc, so a group may be only a fragment of its pathway.

reaction | equation | compartment | EC | gene rule | PMID
biotin-carboxyl-carrier-protein:carbon-dioxide ligase (ADP-forming) | ATP + H2CO3 + Holo-[carboxylase] => ADP + Phosphate + H+ + Carboxybiotin-carboxyl-carrier protein | cytosol | 6.3.4.14 | bin99.fa_assembly.RAST.CDS.1111 | -
fatty-acid--CoA ligase (hexadecenoate), peroxisomal | ATP + CoA + hexadecenoate => PPi + AMP + Hexadecenoyl-CoA | cytosol | - | bin99.fa_assembly.RAST.CDS.568_mRNA and bin99.fa_assembly.RAST.CDS.568 and bin99.fa_assembly.RAST.CDS.214_mRNA and bin99.fa_assembly.RAST.CDS.214 | -
Palmitate:CoA ligase (AMP-forming) | ATP + CoA + Palmitate => PPi + AMP + H+ + Palmitoyl-CoA | cytosol | 6.2.1.3 | bin99.fa_assembly.RAST.CDS.568_mRNA and bin99.fa_assembly.RAST.CDS.568 and bin99.fa_assembly.RAST.CDS.214_mRNA and bin99.fa_assembly.RAST.CDS.214 | -
Malonyl-CoA:[acyl-carrier-protein] S-malonyltransferase | H+ + Malonyl-CoA + ACP <=> CoA + Malonyl-acyl-carrierprotein- | cytosol | 2.3.1.85, 2.3.1.86, 2.3.1.39 | bin99.fa_assembly.RAST.CDS.1518_mRNA and bin99.fa_assembly.RAST.CDS.1518 | -
fatty-acyl-ACP synthase (n-C12:0ACP), mitochondrial | 2 NADPH + 2 H+ + Decanoyl-ACP + Malonyl-acyl-carrierprotein- => H2O + 2 NADP + CO2 + Dodecanoyl-ACP + ACP | cytosol | - | - | -
acetyl-CoA:[acyl-carrier-protein] S-acetyltransferase | Acetyl-CoA + ACP <=> CoA + Acetyl-ACP | cytosol | 2.3.1.179, 2.3.1.38, 2.3.1.85, 2.3.1.86, 2.3.1.180 | bin99.fa_assembly.RAST.CDS.1518_mRNA and bin99.fa_assembly.RAST.CDS.1518 | -
fatty acyl-ACP synthase (n-C8:0ACP), mitochondrial, lumped reaction | 6 NADPH + 6 H+ + 3 Malonyl-acyl-carrierprotein- + Acetyl-ACP => 3 H2O + 6 NADP + 3 CO2 + Octanoyl-ACP + 3 ACP | cytosol | - | - | -
fatty-acyl-ACP synthase (n-C10:0ACP), mitochondrial | Octanoyl-ACP + 2 NADPH + 2 H+ + Malonyl-acyl-carrierprotein- => H2O + 2 NADP + CO2 + Decanoyl-ACP + ACP | cytosol | - | - | -

Subsystem: Fatty acid biosynthesis